KBase model GCF_000196675.1: Streptomycin biosynthesis
Organism: Pseudonocardia benzenivorans CB1190
7 reactions and 11 genes.
The model file names no subsystems; reactions are grouped by the subsystem or pathway that their identifiers have in BiGG, VMH, KEGG or MetaCyc, so a group may be only a fragment of its pathway.

1. dTTP:alpha-D-glucose-1-phosphate thymidylyltransferase (rxn01675_c0), EC 2.7.7.24
   Glucose-1-phosphate + TTP <-> PPi + dTDPglucose  (cytosol)
   Genes: PSED_RS00860

2. dTDPglucose 4,6-hydro-lyase (rxn01997_c0), EC 4.2.1.46
   dTDPglucose -> H2O + dTDP-4-oxo-6-deoxy-D-glucose  (cytosol)
   Genes: PSED_RS00865

3. dTDP-4-dehydro-6-deoxy-D-glucose 3,5-epimerase (rxn02000_c0), EC 5.1.3.13
   dTDP-4-oxo-6-deoxy-D-glucose <-> dTDP-4-oxo-L-rhamnose  (cytosol)
   Genes: PSED_RS00875 and PSED_RS00870 and PSED_RS09500

4. dTDP-6-deoxy-L-mannose:NADP+ 4-oxidoreductase (rxn02003_c0), EC 1.1.1.133
   NADP + dTDP-rhamnose <-> NADPH + H+ + dTDP-4-oxo-L-rhamnose  (cytosol)
   Genes: PSED_RS00875 and PSED_RS00870

5. 1D-myo-Inositol 3-phosphate phosphohydrolase (rxn00883_c0), EC 3.1.3.25
   H2O + Inositol 3-phosphate -> Phosphate + L-Inositol  (cytosol)
   Genes: PSED_RS06275 and PSED_RS27795 and PSED_RS15260

6. myo-Inositol:NAD+ 2-oxidoreductase (rxn00879_c0), EC 1.1.1.18
   NAD + L-Inositol <-> NADH + H+ + 2-Inosose  (cytosol)
   Genes: PSED_RS09285

7. ATP:D-glucose 6-phosphotransferase (rxn00216_c0), EC 2.7.1.1, 2.7.1.2
   ATP + D-Glucose <-> ADP + H+ + D-glucose-6-phosphate  (cytosol)
   Genes: PSED_RS13875 and PSED_RS21990